Lactobacillus reuteri strain 107j (Tjmoutinho/Lactobacillus): Primary bile acid biosynthesis
Organism: Limosilactobacillus reuteri
8 reactions and 4 genes.
The model file names no subsystems; reactions are grouped by the subsystem or pathway that their identifiers have in BiGG, VMH, KEGG or MetaCyc, so a group may be only a fragment of its pathway.

reaction | equation | compartment | EC | gene rule | PMID
rxn02796_c: chenodeoxycholoyltaurine amidohydrolase | H2O + Taurochenodeoxycholate <=> Taurine + Chenodiol | cytosol | 3.5.1.24, 3.5.1.74 | 1598_._332_._peg_._1361 or 1598_._332_._peg_._833 | -
rxn02015_c: Taurocholate amidohydrolase | H2O + Taurocholate <=> Taurine + Cholate | cytosol | 3.5.1.24 | 1598_._332_._peg_._1361 or 1598_._332_._peg_._833 | -
rxn04068_c: Glycocholate amidohydrolase | H2O + Glycocholate <=> Glycine + Cholate | cytosol | 3.5.1.24 | 1598_._332_._peg_._1361 or 1598_._332_._peg_._833 | -
rxn02795_c: Glycochenodeoxycholate amidohydrolase | H2O + Glycochenodeoxycholate <=> Glycine + Chenodiol | cytosol | 3.5.1.24 | 1598_._332_._peg_._1361 or 1598_._332_._peg_._833 | -
rxn02639_c: 3alpha,7alpha,12alpha-trihydroxy-5beta-cholanoyl-CoA:propanoyl-CoA C-acyltransferase | Propionyl-CoA + Choloyl-CoA <=> CoA + 3alpha,7alpha,12alpha-Trihydroxy-5beta-24-oxocholestanoyl-CoA | cytosol | 2.3.1.176 | 1598_._332_._peg_._1651 | -
rxn03289_c: 3alpha,7alpha,12alpha,24-tetrahydroxy-5beta-cholestanoyl-CoA:NAD+ oxidoreductase | NAD + 3alpha,7alpha,12alpha,24-Tetrahydroxy-5beta-cholestanoyl-CoA <=> NADH + H+ + 3alpha,7alpha,12alpha-Trihydroxy-5beta-24-oxocholestanoyl-CoA | cytosol | 1.1.1.35 | 1598_._332_._peg_._940 | -
rxn03287_c: 3alpha,7alpha,24-trihydroxy-5beta-cholestanoyl-CoA:NAD+ oxidoreductase | NAD + 3alpha,7alpha,24-Trihydroxy-5beta-cholestanoyl-CoA <=> NADH + H+ + 3alpha,7alpha-Dihydroxy-5beta-24-oxocholestanoyl-CoA | cytosol | 1.1.1.35 | 1598_._332_._peg_._940 | -
rxn14138_c: Propanoyl-CoA:acetyl-CoA C-acyltransferase | Propionyl-CoA + Chenodeoxycholoyl-CoA <=> CoA + 3alpha,7alpha-Dihydroxy-5beta-24-oxocholestanoyl-CoA | cytosol | 2.3.1.176 | 1598_._332_._peg_._1651 | -